One subsystem of AGORA2 Escherichia coli KTE205, a genome-scale metabolic model of Escherichia coli KTE205, version 2.01: 8 reactions and 19 genes.

reaction | equation | compartment | EC | gene rule | PMID
3, 4-Dihydroxyphenylethyleneglycol:NAD+ Oxidoreductase | 3,4-Dihydroxymandelaldehyde + proton + Nicotinamide adenine dinucleotide - reduced <=> 3,4-Dihydroxyphenylethyleneglycol + Nicotinamide adenine dinucleotide | cytosol | 1.1.1.1 | A15K_RS06005 or A15K_RS19010 or A15K_RS21845 or WP_001350789.1 or A15K_RS17775 or WP_000135343.1 or WP_001058819.1 or A15K_RS01790 or WP_001538461.1 or A15K_RS23325 | -
Arogenate dehydrogenase (NAD+) | L-Arogenate + Nicotinamide adenine dinucleotide <=> Carbon dioxide + Nicotinamide adenine dinucleotide - reduced + L-tyrosine | cytosol | 1.3.1.43 | 1181751.3.2808_10_23.peg | -
2-iminoacetate synthase | S-Adenosyl-L-methionine + Nicotinamide adenine dinucleotide phosphate - reduced + L-tyrosine <=> 5-Deoxyadenosine + proton + Iminoglycine + L-methionine + Nicotinamide adenine dinucleotide phosphate + p-Cresol | cytosol | - | 1181751.3.4500.peg | -
Tyrosine Transaminase | 2-Oxoglutarate + L-tyrosine <=> 3-(4-hydroxyphenyl)pyruvate + L-glutamate | cytosol | 2.6.1.1, 2.6.1.5, 2.6.1.57, 2.6.1.9 | 1181751.3.2148_20.peg or 1181751.3.2846_21.peg or 1181751.3.4570_16.peg or 1181751.3.865_21.peg | -
4-Hydroxyphenylpyruvate:oxygen oxidoreductase (decarboxylating) | 2 3-(4-hydroxyphenyl)pyruvate + O2 => 2 4-hydroxyphenylacetate + 2 Carbon dioxide | cytosol | - | WP_000815372.1 | -
3-Maleylpyruvate cis-trans-isomerase | Maleylpyruvate <=> 3-Fumarylpyruvate | cytosol | - | WP_000861334.1 | -
prephenate dehydrogenase | Nicotinamide adenine dinucleotide + Prephenate => 3-(4-hydroxyphenyl)pyruvate + Carbon dioxide + Nicotinamide adenine dinucleotide - reduced | cytosol | 1.3.1.12 | 1181751.3.2808_10_23.peg | -
PrephenateNADP+ oxidoreductase(decarboxylating) | Nicotinamide adenine dinucleotide phosphate + Prephenate => 3-(4-hydroxyphenyl)pyruvate + Carbon dioxide + Nicotinamide adenine dinucleotide phosphate - reduced | cytosol | 1.3.1.13 | A15K_RS11530 | -

Genes: 1181751.3.4500.peg, A15K_RS06005, A15K_RS19010, A15K_RS21845, WP_001350789.1, A15K_RS17775, WP_000135343.1, WP_001058819.1, A15K_RS01790, WP_001538461.1, A15K_RS23325, WP_000815372.1, 1181751.3.2808_10_23.peg, WP_000861334.1, A15K_RS11530, 1181751.3.2148_20.peg, 1181751.3.2846_21.peg, 1181751.3.4570_16.peg, 1181751.3.865_21.peg

Subsystem: Tyrosine metabolism